C_beijerinckii_13821 (DriesClose/Validation-PaRMMoSaHN), a genome-scale metabolic model of an organism or community that the file does not name: subsystems with one or two reactions (part 4 of 5)

(R,R)-butanediol degradation
- NAD + BDOH ⇌ H+ + NADH + ACTN in the cytosol. (R,R)-Butane-2,3-diol:NAD+ oxidoreductase (EC 1.1.1.4, 1.1.1.74), encoded by EGBHEG_20870 or EGBHEG_25660.

(R,R)-butanediol biosynthesis
- NAD + BDOH ⇌ H+ + NADH + ACTN in the cytosol. (R,R)-Butane-2,3-diol:NAD+ oxidoreductase (EC 1.1.1.4, 1.1.1.74), encoded by EGBHEG_20870 or EGBHEG_25660.

5-hydroxymethylfurfural degradation
- ATP + CoA + 2-Furoate → PPi + AMP + 2-Furoyl-CoA in the cytosol. 2-Furoate:CoA ligase (AMP-forming) (EC 6.2.1.31), encoded by EGBHEG_01720.

furfural degradation
- ATP + CoA + 2-Furoate → PPi + AMP + 2-Furoyl-CoA in the cytosol. 2-Furoate:CoA ligase (AMP-forming) (EC 6.2.1.31), encoded by EGBHEG_01720.

D-arabinose degradation IV
- D-Arabinonate → H2O + 2-Dehydro-3-deoxy-D-xylonate in the cytosol. D-Arabinonate hydro-lyase (EC 4.2.1.5), encoded by EGBHEG_06890.

gallate biosynthesis
- 5-Dehydroquinate → H2O + 3-Dehydroshikimate in the cytosol. 3-Dehydroquinate hydro-lyase (EC 4.2.1.10), encoded by EGBHEG_08295.

quinate degradation I
- 5-Dehydroquinate → H2O + 3-Dehydroshikimate in the cytosol. 3-Dehydroquinate hydro-lyase (EC 4.2.1.10), encoded by EGBHEG_08295.

serotonin and melatonin biosynthesis
- S-Adenosyl-L-methionine + N-Acetylserotonin ⇌ H+ + S-Adenosyl-homocysteine + Melatonin in the cytosol. S-Adenosyl-L-homocysteine:N-acetylserotonin O-methyltransferase (EC 2.1.1.4), encoded by EGBHEG_10800.
- S-Adenosyl-L-methionine + 5-Hydroxyindoleacetate ⇌ H+ + S-Adenosyl-homocysteine + 5-Methoxyindoleacetate in the cytosol. S-Adenosyl-L-methionine:N-acetylserotonin O-methyltransferase (EC 2.1.1.4), encoded by EGBHEG_10800.

beta-pyrazole-1-ylalanine biosynthesis
- O-Acetyl-L-serine + Pyrazole → H+ + Acetate + beta-Pyrazol-1-ylalanine in the cytosol. O3-acetyl-L-serine:pyrazole 1-(2-amino-2-carboxyethyl)transferase (EC 2.5.1.51), encoded by EGBHEG_09460 or EGBHEG_25830 or EGBHEG_25980.

biotin biosynthesis from 8-amino-7-oxononanoate II
- CO2 + ATP + 7-8-Diaminononanoate → Phosphate + 3 H+ + ADP + Dethiobiotin in the cytosol. 7,8-Diaminononanoate:carbon-dioxide cyclo-ligase (EC 6.3.3.3), no gene assigned.
- 2 S-Adenosyl-L-methionine + Dethiobiotin + 2 Reducedferredoxin + S → 2 L-Methionine + BIOT + 2 Oxidizedferredoxin + 2 5'-Deoxyadenosine in the cytosol. Dethiobiotin:sulfur sulfurtransferase (EC 2.8.1.6), encoded by EGBHEG_00825.

biotin biosynthesis from 8-amino-7-oxononanoate III
- CO2 + ATP + 7-8-Diaminononanoate → Phosphate + 3 H+ + ADP + Dethiobiotin in the cytosol. 7,8-Diaminononanoate:carbon-dioxide cyclo-ligase (EC 6.3.3.3), no gene assigned.
- 2 S-Adenosyl-L-methionine + Dethiobiotin + 2 Reducedferredoxin + S → 2 L-Methionine + BIOT + 2 Oxidizedferredoxin + 2 5'-Deoxyadenosine in the cytosol. Dethiobiotin:sulfur sulfurtransferase (EC 2.8.1.6), encoded by EGBHEG_00825.

8-amino-7-oxononanoate biosynthesis III
- H+ + L-Alanine + Pimeloyl-CoA → CO2 + CoA + 8-Amino-7-oxononanoate in the cytosol. 6-Carboxyhexanoyl-CoA:L-alanine C-carboxyhexanoyltransferase (decarboxylating) (EC 2.3.1.47), no gene assigned.

8-amino-7-oxononanoate biosynthesis II
- H+ + L-Alanine + Pimeloyl-CoA → CO2 + CoA + 8-Amino-7-oxononanoate in the cytosol. 6-Carboxyhexanoyl-CoA:L-alanine C-carboxyhexanoyltransferase (decarboxylating) (EC 2.3.1.47), no gene assigned.

thiamine diphosphate biosynthesis II (Bacillus)
- 4-Methyl-5--2-phosphoethyl-thiazole + 4-Amino-2-methyl-5-diphosphomethylpyrimidine → PPi + Thiamine phosphate in the cytosol. 2-methyl-4-amino-5-hydroxymethylpyrimidine-diphosphate:4-methyl-5-(2-phosphoethyl)-thiazole 2-methyl-4-aminopyridine-5-methenyltransferase (EC 2.5.1.3), encoded by EGBHEG_08895.
- H+ + 4-Amino-2-methyl-5-diphosphomethylpyrimidine + 2-(2-Carboxy-4-methylthiazol-5-yl)ethyl phosphate → PPi + CO2 + Thiamine phosphate in the cytosol. thiamine-phosphate diphosphorylase (EC 2.5.1.3), encoded by EGBHEG_08895.

thiamine diphosphate biosynthesis I (E. coli)
- 4-Methyl-5--2-phosphoethyl-thiazole + 4-Amino-2-methyl-5-diphosphomethylpyrimidine → PPi + Thiamine phosphate in the cytosol. 2-methyl-4-amino-5-hydroxymethylpyrimidine-diphosphate:4-methyl-5-(2-phosphoethyl)-thiazole 2-methyl-4-aminopyridine-5-methenyltransferase (EC 2.5.1.3), encoded by EGBHEG_08895.
- H+ + 4-Amino-2-methyl-5-diphosphomethylpyrimidine + 2-(2-Carboxy-4-methylthiazol-5-yl)ethyl phosphate → PPi + CO2 + Thiamine phosphate in the cytosol. thiamine-phosphate diphosphorylase (EC 2.5.1.3), encoded by EGBHEG_08895.

L-ascorbate degradation I (bacterial, anaerobic)
- L-ribulose-5-phosphate ⇌ L-Xylulose 5-phosphate in the cytosol. L-ribulose-5-phosphate 3-epimerase (EC 5.1.3.22), encoded by EGBHEG_09655.
- L-ribulose-5-phosphate ⇌ D-Xylulose5-phosphate in the cytosol. L-ribulose-5-phosphate 4-epimerase (EC 5.1.3.4), encoded by EGBHEG_09045 or EGBHEG_09650 or EGBHEG_25685.

L-ascorbate degradation II (bacterial, aerobic)
- L-ribulose-5-phosphate ⇌ L-Xylulose 5-phosphate in the cytosol. L-ribulose-5-phosphate 3-epimerase (EC 5.1.3.22), encoded by EGBHEG_09655.
- L-ribulose-5-phosphate ⇌ D-Xylulose5-phosphate in the cytosol. L-ribulose-5-phosphate 4-epimerase (EC 5.1.3.4), encoded by EGBHEG_09045 or EGBHEG_09650 or EGBHEG_25685.

indolmycin biosynthesis
- L-Glutamate5-semialdehyde → H2O + H+ + 1-Pyrroline-5-carboxylate in the cytosol. L-glutamate 5-semialdehyde dehydratase (spontaneous), no gene assigned.

phytate degradation I
- H2O + Phytate → Phosphate + H+ + Inositol 1,2,3,5,6-pentakisphosphate in the cytosol. myo-inositol-hexakisphosphate 4-phosphohydrolase (EC 3.1.3.62, 3.1.3.26), encoded by EGBHEG_05945 or EGBHEG_11440.
- H2O + Phytate → Phosphate + 6 H+ + (1R,2R,3S,4R,5S,6S)-6-hydroxycyclohexane-1,2,3,4,5-pentayl pentakis(phosphate) in the cytosol. myo-inositol-hexakisphosphate 4-phosphohydrolase (EC 3.1.3.62, 3.1.3.26), encoded by EGBHEG_05945 or EGBHEG_11440.

phytate degradation II
- H2O + Phytate → Phosphate + H+ + Inositol 1,2,3,5,6-pentakisphosphate in the cytosol. myo-inositol-hexakisphosphate 4-phosphohydrolase (EC 3.1.3.62, 3.1.3.26), encoded by EGBHEG_05945 or EGBHEG_11440.

D-myo-inositol (1,3,4)-trisphosphate biosynthesis
- H2O + Phytate → Phosphate + H+ + Inositol 1,2,3,5,6-pentakisphosphate in the cytosol. myo-inositol-hexakisphosphate 4-phosphohydrolase (EC 3.1.3.62, 3.1.3.26), encoded by EGBHEG_05945 or EGBHEG_11440.

hydroxymethylpyrimidine salvage
- ATP + Toxopyrimidine → H+ + ADP + 4-Amino-5-phosphomethyl-2-methylpyrimidine in the cytosol. ATP:4-amino-5-hydroxymethyl-2-methylpyrimidine 5-phosphotransferase (EC 2.7.1.49), encoded by EGBHEG_08880.
- H+ + ATP + 4-Amino-5-phosphomethyl-2-methylpyrimidine ⇌ ADP + 4-Amino-2-methyl-5-diphosphomethylpyrimidine in the cytosol. ATP:4-amino-2-methyl-5-phosphomethylpyrimidine phosphotransferase (EC 2.7.4.7), encoded by EGBHEG_08880.

6-hydroxymethyl-dihydropterin diphosphate biosynthesis V (Pyrococcus)
- ATP + 6-hydroxymethyl dihydropterin → H+ + AMP + 2-Amino-4-hydroxy-6-hydroxymethyl-7-8-dihydropteridinediphosphate in the cytosol. ATP:2-amino-4-hydroxy-6-hydroxymethyl-7,8-dihydropteridine 6'-pyrophosphotransferase (EC 2.7.6.3), encoded by EGBHEG_23985.
- ATP + 2-amino-6-[1-hydroxyethyl]-7-methyl-7,8-dihydropterin → 2 H+ + AMP + [1-(2-amino-7-methyl-4-oxo-7,8-dihydro-3H-pteridin-6-yl)]ethyl diphosphate in the cytosol. 2-amino-4-hydroxy-6-hydroxymethyldihydropteridine diphosphokinase (EC 2.7.6.3), encoded by EGBHEG_23985.

chondroitin sulfate degradation I (bacterial)
- H2O + 4-Deoxy-beta-D-gluc-4-enuronosyl-(1,3)-N-acetyl-D-galactosamine 6-sulfate → H+ + Sulfate + 4-Deoxy-beta-D-gluc-4-enuronosyl-(1,3)-N-acetyl-D-galactosamine in the cytosol. 4-Deoxy-beta-D-gluc-4-enuronosyl-(1,3)-N-acetyl-D-galactosamine-6-sulfate 6-sulfohydrolase (EC 3.1.6.10), encoded by EGBHEG_08460.

morphine biosynthesis
- NAD + Morphine ⇌ H+ + NADH + Morphinone in the cytosol. morphine:NAD+ 6-oxidoreductase (EC 1.1.1.218), encoded by EGBHEG_13255 or EGBHEG_14870.
- NADP + Morphine ⇌ H+ + NADPH + Morphinone in the cytosol. morphine:NAD(P)+ 6-oxidoreductase (EC 1.1.1.218), encoded by EGBHEG_13255 or EGBHEG_14870.

L-selenocysteine biosynthesis I (bacteria)
- H2O + ATP + Selenide ⇌ Phosphate + 2 H+ + AMP + Selenophosphate in the cytosol. ATP:selenide, water phosphotransferase (EC 2.7.9.3), encoded by EGBHEG_25135.
- ATP + L-Serine + tRNA(Ser) ⇌ PPi + 2 H+ + AMP + L-Seryl-tRNA(Ser) in the cytosol. L-Serine:tRNA(Ser) ligase (AMP-forming) (EC 6.1.1.11), encoded by EGBHEG_20665.

L-selenocysteine biosynthesis II (archaea and eukaryotes)
- H2O + ATP + Selenide ⇌ Phosphate + 2 H+ + AMP + Selenophosphate in the cytosol. ATP:selenide, water phosphotransferase (EC 2.7.9.3), encoded by EGBHEG_25135.
- ATP + L-Serine + tRNA(Ser) ⇌ PPi + 2 H+ + AMP + L-Seryl-tRNA(Ser) in the cytosol. L-Serine:tRNA(Ser) ligase (AMP-forming) (EC 6.1.1.11), encoded by EGBHEG_20665.

eumelanin biosynthesis
- L-Dopachrome → DHICA in the cytosol. L-Dopachrome delta7-delta2-isomerase (EC 5.3.3.12), encoded by EGBHEG_07040.

berberine biosynthesis
- O2 + (+)-Reticuline → H2O2 + (S)-Scoulerine in the cytosol. (S)-Reticuline:oxygen oxidoreductase (methylene-bridge-forming) (EC 1.21.3.3, 1.5.3.9), encoded by EGBHEG_11505 or EGBHEG_13070 or EGBHEG_14315.

sanguinarine and macarpine biosynthesis
- O2 + (+)-Reticuline → H2O2 + (S)-Scoulerine in the cytosol. (S)-Reticuline:oxygen oxidoreductase (methylene-bridge-forming) (EC 1.21.3.3, 1.5.3.9), encoded by EGBHEG_11505 or EGBHEG_13070 or EGBHEG_14315.

palmatine biosynthesis
- O2 + (+)-Reticuline → H2O2 + (S)-Scoulerine in the cytosol. (S)-Reticuline:oxygen oxidoreductase (methylene-bridge-forming) (EC 1.21.3.3, 1.5.3.9), encoded by EGBHEG_11505 or EGBHEG_13070 or EGBHEG_14315.

dehydroscoulerine biosynthesis
- O2 + (+)-Reticuline → H2O2 + (S)-Scoulerine in the cytosol. (S)-Reticuline:oxygen oxidoreductase (methylene-bridge-forming) (EC 1.21.3.3, 1.5.3.9), encoded by EGBHEG_11505 or EGBHEG_13070 or EGBHEG_14315.

noscapine biosynthesis
- O2 + (+)-Reticuline → H2O2 + (S)-Scoulerine in the cytosol. (S)-Reticuline:oxygen oxidoreductase (methylene-bridge-forming) (EC 1.21.3.3, 1.5.3.9), encoded by EGBHEG_11505 or EGBHEG_13070 or EGBHEG_14315.

chelerythrine biosynthesis
- O2 + (+)-Reticuline → H2O2 + (S)-Scoulerine in the cytosol. (S)-Reticuline:oxygen oxidoreductase (methylene-bridge-forming) (EC 1.21.3.3, 1.5.3.9), encoded by EGBHEG_11505 or EGBHEG_13070 or EGBHEG_14315.

coptisine biosynthesis
- O2 + (+)-Reticuline → H2O2 + (S)-Scoulerine in the cytosol. (S)-Reticuline:oxygen oxidoreductase (methylene-bridge-forming) (EC 1.21.3.3, 1.5.3.9), encoded by EGBHEG_11505 or EGBHEG_13070 or EGBHEG_14315.

epiberberine biosynthesis
- O2 + (+)-Reticuline → H2O2 + (S)-Scoulerine in the cytosol. (S)-Reticuline:oxygen oxidoreductase (methylene-bridge-forming) (EC 1.21.3.3, 1.5.3.9), encoded by EGBHEG_11505 or EGBHEG_13070 or EGBHEG_14315.

4-nitrotoluene degradation II
- H2O + NAD + 2-Aminomuconate semialdehyde ⇌ 3 H+ + NADH + o-Aminomuconate in the cytosol. 2-Aminomuconate semialdehyde:NAD+ 6-oxidoreductase (EC 1.2.1.32), encoded by EGBHEG_04120 or EGBHEG_26430 or EGBHEG_26450.
- H2O + NAD + 2-Hydroxy-5-methyl-cis,cis-muconic semialdehyde ⇌ 2 H+ + NADH + 2-Hydroxy-5-methyl-cis,cis-muconate in the cytosol. 2-hydroxy-5-methyl-cis,cis-muconic semialdehyde:NAD+ 6-oxidoreductase (EC 1.2.1.32), encoded by EGBHEG_04120 or EGBHEG_26430 or EGBHEG_26450.

4-chloronitrobenzene degradation
- H2O + NAD + 2-Aminomuconate semialdehyde ⇌ 3 H+ + NADH + o-Aminomuconate in the cytosol. 2-Aminomuconate semialdehyde:NAD+ 6-oxidoreductase (EC 1.2.1.32), encoded by EGBHEG_04120 or EGBHEG_26430 or EGBHEG_26450.
- H2O + NAD + 2-Hydroxy-5-methyl-cis,cis-muconic semialdehyde ⇌ 2 H+ + NADH + 2-Hydroxy-5-methyl-cis,cis-muconate in the cytosol. 2-hydroxy-5-methyl-cis,cis-muconic semialdehyde:NAD+ 6-oxidoreductase (EC 1.2.1.32), encoded by EGBHEG_04120 or EGBHEG_26430 or EGBHEG_26450.

2-amino-3-carboxymuconate semialdehyde degradation to glutaryl-CoA
- H2O + NAD + 2-Aminomuconate semialdehyde ⇌ 3 H+ + NADH + o-Aminomuconate in the cytosol. 2-Aminomuconate semialdehyde:NAD+ 6-oxidoreductase (EC 1.2.1.32), encoded by EGBHEG_04120 or EGBHEG_26430 or EGBHEG_26450.
- H2O + NAD + 2-Hydroxy-5-methyl-cis,cis-muconic semialdehyde ⇌ 2 H+ + NADH + 2-Hydroxy-5-methyl-cis,cis-muconate in the cytosol. 2-hydroxy-5-methyl-cis,cis-muconic semialdehyde:NAD+ 6-oxidoreductase (EC 1.2.1.32), encoded by EGBHEG_04120 or EGBHEG_26430 or EGBHEG_26450.

2-amino-3-carboxymuconate semialdehyde degradation to 2-hydroxypentadienoate
- H2O + NAD + 2-Aminomuconate semialdehyde ⇌ 3 H+ + NADH + o-Aminomuconate in the cytosol. 2-Aminomuconate semialdehyde:NAD+ 6-oxidoreductase (EC 1.2.1.32), encoded by EGBHEG_04120 or EGBHEG_26430 or EGBHEG_26450.
- H2O + NAD + 2-Hydroxy-5-methyl-cis,cis-muconic semialdehyde ⇌ 2 H+ + NADH + 2-Hydroxy-5-methyl-cis,cis-muconate in the cytosol. 2-hydroxy-5-methyl-cis,cis-muconic semialdehyde:NAD+ 6-oxidoreductase (EC 1.2.1.32), encoded by EGBHEG_04120 or EGBHEG_26430 or EGBHEG_26450.

2-aminophenol degradation
- H2O + NAD + 2-Aminomuconate semialdehyde ⇌ 3 H+ + NADH + o-Aminomuconate in the cytosol. 2-Aminomuconate semialdehyde:NAD+ 6-oxidoreductase (EC 1.2.1.32), encoded by EGBHEG_04120 or EGBHEG_26430 or EGBHEG_26450.
- H2O + NAD + 2-Hydroxy-5-methyl-cis,cis-muconic semialdehyde ⇌ 2 H+ + NADH + 2-Hydroxy-5-methyl-cis,cis-muconate in the cytosol. 2-hydroxy-5-methyl-cis,cis-muconic semialdehyde:NAD+ 6-oxidoreductase (EC 1.2.1.32), encoded by EGBHEG_04120 or EGBHEG_26430 or EGBHEG_26450.

L-rhamnose degradation III
- NAD + L-Rhamnofuranose ⇌ H+ + NADH + L-Rhamno-1,4-lactone in the cytosol. L-Rhamnofuranose:NAD+ 1-oxidoreductase (EC 1.1.1.173), encoded by EGBHEG_00545 or EGBHEG_03160 or EGBHEG_12445 or EGBHEG_18890 or EGBHEG_24950.
- NAD + L-Fucose ⇌ H+ + NADH + L-Fucono-1,5-lactone in the cytosol. L-fucose:NAD+ 1-oxidoreductase (EC 1.1.1.173), encoded by EGBHEG_00545 or EGBHEG_03160 or EGBHEG_12445 or EGBHEG_18890 or EGBHEG_24950.

2-carboxy-1,4-naphthoquinol biosynthesis
- ATP + CoA + Succinylbenzoate → PPi + H+ + AMP + Succinylbenzoyl-CoA in the cytosol. O-Succinylbenzoate:CoA ligase (AMP-forming) (EC 6.2.1.26), encoded by EGBHEG_01720.

mimosine biosynthesis
- O-Acetyl-L-serine + 3,4-Dihydroxypyridine ⇌ 2 H+ + Acetate + 3-(3,4-Dihydroxypyridin-1-yl)-L-alanine in the cytosol. O3-Acetyl-L-serine acetate-lyase (adding 3,4-dihydroxypyridin-1-yl) (EC 2.5.1.52), encoded by EGBHEG_09460 or EGBHEG_25830 or EGBHEG_25980.

2-aminoethylphosphonate degradation II
- Pyruvate + Ciliatine ⇌ L-Alanine + Phosphonoacetaldehyde in the cytosol. (2-Aminoethyl)phosphonate:pyruvate aminotransferase (EC 2.6.1.37), encoded by EGBHEG_09560.

L-serine biosynthesis I
- 2-Oxoglutarate + phosphoserine ⇌ L-Glutamate + 3-Phosphonooxypyruvate in the cytosol. 3-Phosphoserine:2-oxoglutarate aminotransferase (EC 2.6.1.52), encoded by EGBHEG_22775.
- 2-Oxoglutarate + 4-(Phosphonooxy)-threonine ⇌ L-Glutamate + 2-Oxo-3-hydroxy-4-phosphobutanoate in the cytosol. O-Phospho-4-hydroxy-L-threonine:2-oxoglutarate aminotransferase (EC 2.6.1.52), encoded by EGBHEG_22775.

L-arginine degradation II (AST pathway)
- 2-Oxoglutarate + N2-Succinyl-L-ornithine ⇌ L-Glutamate + N-Succinyl-L-glutamate 5-semialdehyde in the cytosol. N2-succinyl-L-ornithine:2-oxoglutarate 5-aminotransferase (EC 2.6.1.81), encoded by EGBHEG_00955 or EGBHEG_08760 or EGBHEG_09505.
- H2O + NAD + N-Succinyl-L-glutamate 5-semialdehyde ⇌ 2 H+ + NADH + N-Succinyl-L-glutamate in the cytosol. N-succinyl-L-glutamate 5-semialdehyde:NAD+ oxidoreductase (EC 1.2.1.71), encoded by EGBHEG_04120 or EGBHEG_26430 or EGBHEG_26450.

CMP-N-acetylneuraminate biosynthesis I (eukaryotes)
- H2O + H+ + Phosphoenolpyruvate + N-Acetylmannosamine 6-phosphate → Phosphate + N-Acetylneuraminate 9-phosphate in the cytosol. phosphoenolpyruvate:N-acetyl-D-mannosamine-6-phosphate C-(1-carboxyvinyl)transferase (phosphate-hydrolysing, 2-carboxy-2-oxoethyl-forming) (EC 2.5.1.56, 4.1.3.19), encoded by EGBHEG_16630.
- H2O + Phosphoenolpyruvate + N-Acyl-D-mannosamine 6-phosphate → Phosphate + N-Acylneuraminate 9-phosphate in the cytosol. phosphoenolpyruvate:N-acyl-D-mannosamine-6-phosphate C-(1-carboxyvinyl)transferase (phosphate-hydrolysing, 2-carboxy-2-oxoethyl-forming) (EC 2.5.1.57, 4.1.3.20), encoded by EGBHEG_04315 or EGBHEG_09980.

UDP-N,N'-diacetylbacillosamine biosynthesis
- 2-Oxoglutarate + UDP-2-acetamido-4-amino-2,4,6-trideoxyglucose ⇌ L-Glutamate + UDP-2-acetamido-4-dehydro-2,6-dideoxyglucose in the cytosol. UDP-2-acetamido-4-amino-2,4,6-trideoxyglucose:2-oxoglutarate aminotransferase (EC 2.6.1.34, 2.6.1.91), encoded by EGBHEG_04295 or EGBHEG_09970.

CMP-diacetamido-8-epilegionaminic acid biosynthesis
- 2-Oxoglutarate + UDP-2-acetamido-4-amino-2,4,6-trideoxyglucose ⇌ L-Glutamate + UDP-2-acetamido-4-dehydro-2,6-dideoxyglucose in the cytosol. UDP-2-acetamido-4-amino-2,4,6-trideoxyglucose:2-oxoglutarate aminotransferase (EC 2.6.1.34, 2.6.1.91), encoded by EGBHEG_04295 or EGBHEG_09970.

proline to cytochrome bo oxidase electron transfer
- 2 H+ + NADH + 4-Hydroxy-L-glutamate ⇌ H2O + NAD + L-4-Hydroxyglutamatesemialdehyde in the cytosol. L-erythro-4-Hydroxyglutamate:NAD+ oxidoreductase (EC 1.2.1.88, 1.5.1.12), encoded by EGBHEG_04120 or EGBHEG_26430 or EGBHEG_26450.
- L-Proline + Ubiquinone-8 → H+ + 1-Pyrroline-5-carboxylate + Ubiquinol-8 in the cytosol. proline oxidase (EC 1.5.1.2), encoded by EGBHEG_11785.

(5R)-carbapenem carboxylate biosynthesis
- 2 H+ + NADH + 4-Hydroxy-L-glutamate ⇌ H2O + NAD + L-4-Hydroxyglutamatesemialdehyde in the cytosol. L-erythro-4-Hydroxyglutamate:NAD+ oxidoreductase (EC 1.2.1.88, 1.5.1.12), encoded by EGBHEG_04120 or EGBHEG_26430 or EGBHEG_26450.
- L-Proline + Ubiquinone-8 → H+ + 1-Pyrroline-5-carboxylate + Ubiquinol-8 in the cytosol. proline oxidase (EC 1.5.1.2), encoded by EGBHEG_11785.

nylon-6 oligomer degradation
- H2O + NADP + 6-Oxohexanoate ⇌ 2 H+ + NADPH + Adipate in the cytosol. 6-Oxohexanoate:NADP oxidoreductase (EC 1.2.1.4), encoded by EGBHEG_04120 or EGBHEG_26430 or EGBHEG_26450.

4-toluenesulfonate degradation I
- NAD + 4-Sulfobenzyl alcohol ⇌ H+ + NADH + 4-Sulfobenzaldehyde in the cytosol. 4-(hydroxymethyl)benzenesulfonate:NAD+ oxidoreductase (EC 1.1.1.257), encoded by EGBHEG_04120 or EGBHEG_26430 or EGBHEG_26450.
- H2O + NAD + 4-Sulfobenzaldehyde ⇌ 2 H+ + NADH + 4-Sulfobenzoate in the cytosol. 4-formylbenzenesulfonate:NAD+ oxidoreductase (EC 1.2.1.62), encoded by EGBHEG_04120 or EGBHEG_26430 or EGBHEG_26450.

clavulanate biosynthesis
- L-Arginine + Glyceraldehyde3-phosphate → Phosphate + H+ + L-N2-(2-Carboxyethyl)arginine in the cytosol. rxn03762 (EC 2.5.1.66), encoded by EGBHEG_04425 or EGBHEG_05630 or EGBHEG_23935.

4-aminobenzoate biosynthesis II
- ADC → H+ + Pyruvate + ABEE in the cytosol. 4-amino-4-deoxychorismate pyruvate-lyase (EC 4.1.3.38), encoded by EGBHEG_10820.

toluene degradation to benzoyl-CoA (anaerobic)
- Fumarate + Toluol → Benzylsuccinate in the cytosol. Benzylsuccinate fumarate-lyase (EC 4.1.99.11), encoded by EGBHEG_23585 or EGBHEG_26235.
- H+ + Benzylsuccinyl-CoA + Electron-transferring flavoprotein → E-Phenylitaconyl-CoA + Reduced electron-transferring flavoprotein in the cytosol. (R)-benzylsuccinyl-CoA:electron transfer flavoprotein oxidoreductase (EC 1.3.8.3), encoded by EGBHEG_05725 or EGBHEG_14245 or EGBHEG_23550.

L-sorbose degradation
- NAD + Sorbitol 6-phosphate ⇌ H+ + NADH + D-fructose-6-phosphate in the cytosol. D-sorbitol-6-phosphate:NAD 2-oxidoreductase (EC 1.1.1.140), encoded by EGBHEG_23375.
- NAD + D-mannitol-1-phosphate ⇌ H+ + NADH + 6-O-phosphonato-beta-D-fructofuranose in the cytosol. D-Mannitol-1-phosphate:NAD+ 5-oxidoreductase (EC 1.1.1.17), encoded by EGBHEG_23375 or EGBHEG_23845.

D-sorbitol degradation II
- NAD + Sorbitol 6-phosphate ⇌ H+ + NADH + D-fructose-6-phosphate in the cytosol. D-sorbitol-6-phosphate:NAD 2-oxidoreductase (EC 1.1.1.140), encoded by EGBHEG_23375.
- NAD + D-mannitol-1-phosphate ⇌ H+ + NADH + 6-O-phosphonato-beta-D-fructofuranose in the cytosol. D-Mannitol-1-phosphate:NAD+ 5-oxidoreductase (EC 1.1.1.17), encoded by EGBHEG_23375 or EGBHEG_23845.

chlorophyll a degradation I
- H2O + Chlorophyll a ⇌ 2 H+ + Phytol + Chlorophyllide in the cytosol. chlorophyll chlorophyllidohydrolase (EC 3.1.1.14), encoded by EGBHEG_15825.
- H2O + Chlorophyll b ⇌ Phytol + Chlorophyllide b in the cytosol. chlorophyll chlorophyllidohydrolase (EC 3.1.1.14), encoded by EGBHEG_15825.

chlorophyll a degradation II
- H2O + Chlorophyll a ⇌ 2 H+ + Phytol + Chlorophyllide in the cytosol. chlorophyll chlorophyllidohydrolase (EC 3.1.1.14), encoded by EGBHEG_15825.
- H2O + Chlorophyll b ⇌ Phytol + Chlorophyllide b in the cytosol. chlorophyll chlorophyllidohydrolase (EC 3.1.1.14), encoded by EGBHEG_15825.

chlorophyll a degradation III
- H2O + Chlorophyll a ⇌ 2 H+ + Phytol + Chlorophyllide in the cytosol. chlorophyll chlorophyllidohydrolase (EC 3.1.1.14), encoded by EGBHEG_15825.
- H2O + Chlorophyll b ⇌ Phytol + Chlorophyllide b in the cytosol. chlorophyll chlorophyllidohydrolase (EC 3.1.1.14), encoded by EGBHEG_15825.

taurine degradation I
- Pyruvate + Taurine ⇌ L-Alanine + Sulfoacetaldehyde in the cytosol. taurine:pyruvate aminotransferase (EC 2.6.1.77), encoded by EGBHEG_00955 or EGBHEG_08760 or EGBHEG_09505.

propene degradation
- NAD + 2-(R)-Hydroxypropyl-CoM ⇌ H+ + NADH + 2-Oxopropyl-CoM in the cytosol. 2-(2-(R)-Hydroxypropylthio)ethanesulfonate dehydrogenase (EC 1.1.1.268), encoded by EGBHEG_18890.

sulfolactate degradation I
- NAD + (S)-3-Sulfolactate ⇌ H+ + NADH + 3-Sulfopyruvate in the cytosol. (R)-2-Hydroxyacid:NAD+ oxidoreductase (EC 1.1.1.310), encoded by EGBHEG_08185.

vanillin and vanillate degradation I
- H2O + NAD + Vanillin → 2 H+ + NADH + Vanillate in the cytosol. vanillin:NAD oxidoreductase (EC 1.2.1.67), encoded by EGBHEG_04120 or EGBHEG_26430 or EGBHEG_26450.
- H2O + NAD + Protocatechualdehyde ⇌ H+ + NADH + Protocatechuate in the cytosol. Vanillin: NAD oxidoreductase (34dhbald) (EC 1.2.1.67), encoded by EGBHEG_04120 or EGBHEG_26430 or EGBHEG_26450.

vanillin and vanillate degradation II
- H2O + NAD + Vanillin → 2 H+ + NADH + Vanillate in the cytosol. vanillin:NAD oxidoreductase (EC 1.2.1.67), encoded by EGBHEG_04120 or EGBHEG_26430 or EGBHEG_26450.
- H2O + NAD + Protocatechualdehyde ⇌ H+ + NADH + Protocatechuate in the cytosol. Vanillin: NAD oxidoreductase (34dhbald) (EC 1.2.1.67), encoded by EGBHEG_04120 or EGBHEG_26430 or EGBHEG_26450.

dibenzothiophene desulfurization
- 2 H+ + NADH + FMN → NAD + FMNH2 in the cytosol. FMNH2:NAD+ oxidoreductase (EC 1.5.1.39), encoded by EGBHEG_05140.

two-component alkanesulfonate monooxygenase
- 2 H+ + NADPH + FMN → NADP + FMNH2 in the cytosol. FMNH2:NADP+ oxidoreductase (EC 1.5.1.39), encoded by EGBHEG_05140.

coenzyme M biosynthesis I
- H+ + 3-Sulfopyruvate → CO2 + Sulfoacetaldehyde in the cytosol. sulfopyruvate carboxy-lyase (EC 4.1.1.79), encoded by EGBHEG_04425 or EGBHEG_23935.
- H2O + (2R)-Phosphosulfolactate → Phosphate + (2R)-3-Sulfolactate in the cytosol. (R)-2-phospho-3-sulfolactate phosphohydrolase (EC 3.1.3.71), encoded by EGBHEG_22945.

3,8-divinyl-chlorophyllide a biosynthesis II (anaerobic)
- 2 H2O + 2 ATP + 2 Reducedferredoxin + Protochlorophyllide → 2 Phosphate + 2 ADP + Chlorophyllide + 2 Oxidizedferredoxin in the cytosol. ATP-dependent ferredoxin:protochlorophyllide-a 7,8-oxidoreductase (EC 1.3.7.7), encoded by EGBHEG_01270.

3,8-divinyl-chlorophyllide a biosynthesis III (aerobic, light independent)
- 2 H2O + 2 ATP + 2 Reducedferredoxin + Protochlorophyllide → 2 Phosphate + 2 ADP + Chlorophyllide + 2 Oxidizedferredoxin in the cytosol. ATP-dependent ferredoxin:protochlorophyllide-a 7,8-oxidoreductase (EC 1.3.7.7), encoded by EGBHEG_01270.

adenosylcobinamideGDP salvage from cobinamide II
- ATP + Adenosylcobyric acid + (R)-1-Aminopropan-2-yl phosphate → Phosphate + H+ + ADP + Adenosyl cobinamide phosphate in the cytosol. adenosylcobyric acid:(R)-1-aminopropan-2-yl phosphate ligase (EC 6.3.1.10), encoded by EGBHEG_20030.
- ATP + 1-Aminopropan-2-ol + Adenosylcobyric acid → Phosphate + H+ + ADP + Adenosyl cobinamide in the cytosol. adenosylcobyric acid:(R)-1-aminopropan-2-ol ligase (ADP-forming) (EC 6.3.1.10), encoded by EGBHEG_20030.

aminopropanol phosphate biosynthesis I
- H+ + L-Threonine phosphate → CO2 + (R)-1-Aminopropan-2-yl phosphate in the cytosol. L-threonine-O-3-phosphate carboxy-lyase (EC 4.1.1.81), encoded by EGBHEG_20035.

pyoverdine I biosynthesis
- L-Glutamate + L-Aspartate4-semialdehyde ⇌ 2-Oxoglutarate + L-2,4-Diaminobutyrate in the cytosol. L-2,4-diaminobutyrate:2-oxoglutarate 4-aminotransferase (EC 2.6.1.76), encoded by EGBHEG_09505.

rhizobactin 1021 biosynthesis
- L-Glutamate + L-Aspartate4-semialdehyde ⇌ 2-Oxoglutarate + L-2,4-Diaminobutyrate in the cytosol. L-2,4-diaminobutyrate:2-oxoglutarate 4-aminotransferase (EC 2.6.1.76), encoded by EGBHEG_09505.

ectoine degradation
- L-Glutamate + L-Aspartate4-semialdehyde ⇌ 2-Oxoglutarate + L-2,4-Diaminobutyrate in the cytosol. L-2,4-diaminobutyrate:2-oxoglutarate 4-aminotransferase (EC 2.6.1.76), encoded by EGBHEG_09505.

baumannoferrin biosynthesis
- L-Glutamate + L-Aspartate4-semialdehyde ⇌ 2-Oxoglutarate + L-2,4-Diaminobutyrate in the cytosol. L-2,4-diaminobutyrate:2-oxoglutarate 4-aminotransferase (EC 2.6.1.76), encoded by EGBHEG_09505.

sulfoacetaldehyde degradation II
- H2O + NAD + Sulfoacetaldehyde ⇌ 2 H+ + NADH + Sulfoacetate in the cytosol. sulfoacetaldehyde:NAD+ oxidoreductase (EC 1.2.1.73), encoded by EGBHEG_04120 or EGBHEG_26430 or EGBHEG_26450.

formaldehyde oxidation II (glutathione-dependent)
- NAD + S-(Hydroxymethyl)glutathione → H+ + NADH + S-Formylglutathione in the cytosol. S-(hydroxymethyl)glutathione dehydrogenase (EC 1.1.1.284), encoded by EGBHEG_21390.
- NADP + S-(Hydroxymethyl)glutathione → H+ + NADPH + S-Formylglutathione in the cytosol. S-(hydroxymethyl)glutathione:NADP+ oxidoreductase (EC 1.1.1.284), encoded by EGBHEG_21390.

protein S-nitrosylation and denitrosylation
- NAD + S-(Hydroxymethyl)glutathione → H+ + NADH + S-Formylglutathione in the cytosol. S-(hydroxymethyl)glutathione dehydrogenase (EC 1.1.1.284), encoded by EGBHEG_21390.
- NADP + S-(Hydroxymethyl)glutathione → H+ + NADPH + S-Formylglutathione in the cytosol. S-(hydroxymethyl)glutathione:NADP+ oxidoreductase (EC 1.1.1.284), encoded by EGBHEG_21390.

thiosulfate oxidation II (via tetrathionate)
- 2 H2S2O3 + Decylubiquinone ⇌ Tetrathionate + Decylubiquinol in the cytosol. thiosulfate:6-decylubiquinone oxidoreductase (EC 1.8.5.2), no gene assigned.

vitamin E biosynthesis (tocopherols)
- S-Adenosyl-L-methionine + gamma-Tocopherol → H+ + S-Adenosyl-homocysteine + Vitamin E in the cytosol. S-adenosyl-L-methionine:gamma-tocopherol 5-O-methyltransferase (EC 2.1.1.95), encoded by EGBHEG_03665 or EGBHEG_06225.
- S-Adenosyl-L-methionine + delta-Tocopherol → H+ + S-Adenosyl-homocysteine + beta-Tocopherol in the cytosol. S-adenosyl-L-methionine:delta-tocopherol 5-O-methyltransferase (EC 2.1.1.95), encoded by EGBHEG_03665 or EGBHEG_06225.

vitamin E biosynthesis (tocotrienols)
- S-Adenosyl-L-methionine + gamma-Tocopherol → H+ + S-Adenosyl-homocysteine + Vitamin E in the cytosol. S-adenosyl-L-methionine:gamma-tocopherol 5-O-methyltransferase (EC 2.1.1.95), encoded by EGBHEG_03665 or EGBHEG_06225.
- S-Adenosyl-L-methionine + delta-Tocopherol → H+ + S-Adenosyl-homocysteine + beta-Tocopherol in the cytosol. S-adenosyl-L-methionine:delta-tocopherol 5-O-methyltransferase (EC 2.1.1.95), encoded by EGBHEG_03665 or EGBHEG_06225.

pyridoxal 5'-phosphate biosynthesis II
- L-Glutamine + Glyceraldehyde3-phosphate + D-Ribulose5-phosphate → 3 H2O + Phosphate + H+ + L-Glutamate + Pyridoxal phosphate in the cytosol. Pyridoxal 5-phosphate synthase (EC 4.3.3.6), encoded by EGBHEG_11540 and EGBHEG_11545.

candicidin biosynthesis
- Acetyl-CoA + carboxybiotin → Malonyl-CoA + BIOT in the cytosol. Acetyl-CoA carbon-dioxide ligase (EC 2.1.3.15), encoded by EGBHEG_18915 and EGBHEG_18920.
- Acetyl-CoA + Carboxybiotin-carboxyl-carrier protein → Malonyl-CoA + Holo-[carboxylase] in the cytosol. Acetyl-CoA:carbon-dioxide ligase (ADP-forming) (EC 2.1.3.15), encoded by EGBHEG_18915 and EGBHEG_18920.

mycobactin biosynthesis
- Malonyl-CoA + ACP → CoA + Malonyl-acyl-carrierprotein- in the cytosol. Malonyl-CoA:[acyl-carrier-protein] S-malonyltransferase (EC 2.3.1.86), encoded by EGBHEG_01720 or EGBHEG_18885.

fatty acid biosynthesis (plant mitochondria)
- Malonyl-CoA + ACP → CoA + Malonyl-acyl-carrierprotein- in the cytosol. Malonyl-CoA:[acyl-carrier-protein] S-malonyltransferase (EC 2.3.1.86), encoded by EGBHEG_01720 or EGBHEG_18885.

mupirocin biosynthesis
- Malonyl-CoA + ACP → CoA + Malonyl-acyl-carrierprotein- in the cytosol. Malonyl-CoA:[acyl-carrier-protein] S-malonyltransferase (EC 2.3.1.86), encoded by EGBHEG_01720 or EGBHEG_18885.

bryostatin biosynthesis
- Malonyl-CoA + ACP → CoA + Malonyl-acyl-carrierprotein- in the cytosol. Malonyl-CoA:[acyl-carrier-protein] S-malonyltransferase (EC 2.3.1.86), encoded by EGBHEG_01720 or EGBHEG_18885.

pederin biosynthesis
- Malonyl-CoA + ACP → CoA + Malonyl-acyl-carrierprotein- in the cytosol. Malonyl-CoA:[acyl-carrier-protein] S-malonyltransferase (EC 2.3.1.86), encoded by EGBHEG_01720 or EGBHEG_18885.

PWY-8438
- Malonyl-CoA + ACP → CoA + Malonyl-acyl-carrierprotein- in the cytosol. Malonyl-CoA:[acyl-carrier-protein] S-malonyltransferase (EC 2.3.1.86), encoded by EGBHEG_01720 or EGBHEG_18885.

vitamin K-epoxide cycle
- H+ + NADH + Menaquinone 7 → NAD + mql7 in the cytosol. quinone reductase (EC 7.1.1.2, 1.6.5.3), encoded by EGBHEG_01910.
- H+ + NADH + 2-Demethylmenaquinone 8 → NAD + 2-Demethylmenaquinol 8 in the cytosol. quinone reductase (EC 7.1.1.2, 1.6.5.3), encoded by EGBHEG_01910.

MQL6-NADH-OXIDO
- H+ + NADH + Menaquinone 7 → NAD + mql7 in the cytosol. quinone reductase (EC 7.1.1.2, 1.6.5.3), encoded by EGBHEG_01910.
- H+ + NADH + 2-Demethylmenaquinone 8 → NAD + 2-Demethylmenaquinol 8 in the cytosol. quinone reductase (EC 7.1.1.2, 1.6.5.3), encoded by EGBHEG_01910.

L-glutamate biosynthesis V
- 2 H+ + 2-Oxoglutarate + L-Glutamine + 2 Reducedferredoxin → 2 L-Glutamate + 2 Oxidizedferredoxin in the cytosol. L-Glutamate:ferredoxin oxidoreductase (transaminating) (EC 1.4.7.1), encoded by EGBHEG_10370.

hydrogen oxidation II (aerobic, NAD)
- NAD + H2 ⇌ H+ + NADH in the cytosol. Hydrogen:NAD+ oxidoreductase (EC 1.12.1.2), encoded by EGBHEG_06455.

hydrogen production II
- NAD + H2 ⇌ H+ + NADH in the cytosol. Hydrogen:NAD+ oxidoreductase (EC 1.12.1.2), encoded by EGBHEG_06455.

nitrate reduction VI (assimilatory)
- 8 H+ + Nitrite + 6 Reducedferredoxin → 2 H2O + NH3 + 6 Oxidizedferredoxin in the cytosol. Ammonia:ferredoxin oxidoreductase (EC 1.7.7.1), encoded by EGBHEG_16630.

PYR-ACCOA-FROX
- H+ + CO2 + Acetyl-CoA + 2 Reducedferredoxin ⇌ Pyruvate + CoA + 2 Oxidizedferredoxin in the cytosol. pyruvate ferredoxin oxidoreductase (EC 1.2.7.1, 1.2.7.2), encoded by EGBHEG_20805.

2-oxobutanoate degradation II
- CoA + 2-Oxobutyrate + 2 Oxidizedferredoxin → H+ + CO2 + Propionyl-CoA + 2 Reducedferredoxin in the cytosol. 2-oxobutanoate:ferredoxin 2-oxidoreductase (CoA-propionylating) (EC 1.2.7.1, 1.2.7.2), encoded by EGBHEG_01145 or EGBHEG_12370 or EGBHEG_13010.

phosphatidylcholine biosynthesis III
- H+ + S-Adenosyl-homocysteine + Lecithin → S-Adenosyl-L-methionine + Phosphatidyl-N-dimethylethanolamine in the cytosol. S-Adenosyl-L-methionine:phosphatidyl-N-dimethylethanolamine N-methyltransferase (EC 2.1.1.71), encoded by EGBHEG_11020 or EGBHEG_13665 or EGBHEG_15075.
- S-Adenosyl-L-methionine + Phosphatidyl-N-methylethanolamine ⇌ S-Adenosyl-homocysteine + Phosphatidyl-N-dimethylethanolamine in the cytosol. S-Adenosyl-L-methionine:phosphatidyl-N-methylethanolamine N-methyltransferase (EC 2.1.1.71), encoded by EGBHEG_11020 or EGBHEG_13665 or EGBHEG_15075.

phosphatidylcholine biosynthesis IV
- H+ + S-Adenosyl-homocysteine + Lecithin → S-Adenosyl-L-methionine + Phosphatidyl-N-dimethylethanolamine in the cytosol. S-Adenosyl-L-methionine:phosphatidyl-N-dimethylethanolamine N-methyltransferase (EC 2.1.1.71), encoded by EGBHEG_11020 or EGBHEG_13665 or EGBHEG_15075.
- S-Adenosyl-L-methionine + Phosphatidyl-N-methylethanolamine ⇌ S-Adenosyl-homocysteine + Phosphatidyl-N-dimethylethanolamine in the cytosol. S-Adenosyl-L-methionine:phosphatidyl-N-methylethanolamine N-methyltransferase (EC 2.1.1.71), encoded by EGBHEG_11020 or EGBHEG_13665 or EGBHEG_15075.

phosphatidylcholine biosynthesis V
- H+ + S-Adenosyl-homocysteine + Lecithin → S-Adenosyl-L-methionine + Phosphatidyl-N-dimethylethanolamine in the cytosol. S-Adenosyl-L-methionine:phosphatidyl-N-dimethylethanolamine N-methyltransferase (EC 2.1.1.71), encoded by EGBHEG_11020 or EGBHEG_13665 or EGBHEG_15075.
- S-Adenosyl-L-methionine + Phosphatidyl-N-methylethanolamine ⇌ S-Adenosyl-homocysteine + Phosphatidyl-N-dimethylethanolamine in the cytosol. S-Adenosyl-L-methionine:phosphatidyl-N-methylethanolamine N-methyltransferase (EC 2.1.1.71), encoded by EGBHEG_11020 or EGBHEG_13665 or EGBHEG_15075.

acyl carrier protein activation
- CoA + apo-ACP ⇌ H+ + Adenosine 3-5-bisphosphate + ACP in the cytosol. CoA:apo-[acyl-carrier-protein] pantetheinephosphotransferase (EC 2.7.8.7), encoded by EGBHEG_06725.

acyl carrier protein metabolism
- CoA + apo-ACP ⇌ H+ + Adenosine 3-5-bisphosphate + ACP in the cytosol. CoA:apo-[acyl-carrier-protein] pantetheinephosphotransferase (EC 2.7.8.7), encoded by EGBHEG_06725.